Biotin metabolism in Fervidobacterium nodosum (strain ATCC 35602 / DSM 5306 / Rt17-B1)
Subsystem of Path2Models BMID000000141605, a genome-scale metabolic model of Fervidobacterium nodosum (strain ATCC 35602 / DSM 5306 / Rt17-B1). It holds 11 reactions and 8 genes.
The model assigns no subsystems; reactions are grouped by the KEGG pathway of their KEGG reaction, so a group may be only a fragment of its pathway. Arrows are two-way because the pipeline did not curate directions.

1. Biotinyl-5'-AMP:apo-[carboxylase] ligase (AMP-forming), EC 6.3.4.10, 6.3.4.11, 6.3.4.15, 6.3.4.9
   H(+) + AMP + Holo-[carboxylase] <=> biotinyl-5'-AMP + Apo-[carboxylase]  (intracellular)
   Genes: Fnod_1295

2. biotin:CoA ligase (AMP-forming), EC 6.2.1.11, 6.3.4.10, 6.3.4.11, 6.3.4.15, 6.3.4.9
   H(+) + ATP + biotin <=> diphosphate(3-) + biotinyl-5'-AMP  (intracellular)
   Genes: Fnod_1295

3. dethiobiotin:sulfur sulfurtransferase, EC 2.8.1.6
   2 H(+) + dethiobiotin(1-) + 2 S-adenosyl-L-methionine + 2 e(-) + a sulfur acceptor <=> biotin + 2 5'-deoxyadenosine + 2 L-methionine zwitterion  (intracellular)
   Genes: Fnod_0240 or Fnod_0962

4. 3-hydroxyglutaryl-[acp]-methyl-ester:NADP+ oxidoreductase, EC 1.1.1.100
   H(+) + NADPH + 3-Ketoglutaryl-[acp] methyl ester <=> NADP(+) + 3-Hydroxyglutaryl-[acp] methyl ester  (intracellular)
   Genes: Fnod_0313 or Fnod_0609

5. 3-hydroxyglutaryl-[acp]-methyl-ester hydro-lyase, EC 4.2.1.59
   H2O + Enoylglutaryl-[acp] methyl ester <=> 3-Hydroxyglutaryl-[acp] methyl ester  (intracellular)
   Genes: Fnod_0613

6. 3-hydroxypimeloyl-[acp]-methyl-ester:NADP+ oxidoreductase, EC 1.1.1.100
   H(+) + NADPH + 3-Ketopimeloyl-[acp] methyl ester <=> NADP(+) + 3-Hydroxypimeloyl-[acp] methyl ester  (intracellular)
   Genes: Fnod_0313 or Fnod_0609

7. 3-hydroxypimeloyl-[acp]-methyl-ester hydro-lyase, EC 4.2.1.59
   H2O + Enoylpimeloyl-[acp] methyl ester <=> 3-Hydroxypimeloyl-[acp] methyl ester  (intracellular)
   Genes: Fnod_0613

8. S-Adenosyl-L-methionine:8-amino-7-oxononanoate aminotransferase, EC 2.6.1.62
   8-amino-7-oxononanoic acid zwitterion + S-adenosyl-L-methionine <=> 7,8-diaminononanoate cation + S-adenosyl-4-methylthio-2-oxobutanoate  (intracellular)
   Genes: MetaCyc_GC5M_78_MONOMER

9. 7,8-Diaminononanoate:carbon-dioxide cyclo-ligase, EC 6.3.3.3
   3 H(+) + dethiobiotin(1-) + ADP + phosphate <=> 7,8-diaminononanoate cation + CO(2) + ATP  (intracellular)

10. glutaryl-[acp]-methyl-ester:malonyl-[acyl-carrier protein] C-acyltransferase (decarboxylating), EC 2.3.1.179, 2.3.1.41
   CO(2) + holo-[acyl-carrier protein] + 3-Ketopimeloyl-[acp] methyl ester <=> carboxyacetyl-[acyl-carrier protein] + Glutaryl-[acp] methyl ester  (intracellular)
   Genes: Fnod_0614

11. malonyl-[acyl-carrier protein]-methyl-ester:malonyl-[acyl-carrier protein] C-acyltransferase, EC 2.3.1.179, 2.3.1.41
   CO(2) + holo-[acyl-carrier protein] + 3-Ketoglutaryl-[acp] methyl ester <=> carboxyacetyl-[acyl-carrier protein] + Malonyl-[acp] methyl ester  (intracellular)
   Genes: Fnod_0614